Peptidoglycan biosynthesis in Hahella chejuensis KCTC 2396
Subsystem of KBase model GCF_000012985.1, a genome-scale metabolic model of Hahella chejuensis KCTC 2396. It holds 7 reactions and 4 genes.
The model file names no subsystems; reactions are grouped by the subsystem or pathway that their identifiers have in BiGG, VMH, KEGG or MetaCyc, so a group may be only a fragment of its pathway.

1. Undecaprenyl-diphosphate phosphohydrolase, EC 3.6.1.27
   H2O + Bactoprenyl diphosphate → Phosphate + 2 H+ + Undecaprenylphosphate  (cytosol)
   Genes: HCH_RS08220

2. UDPMurAc(oyl-L-Ala-D-gamma-Glu-L-Lys-D-Ala-D-Ala):undecaprenyl-phosphate phospho-N-acetylmuramoyl-pentapeptide-transferase, EC 2.7.8.13
   Undecaprenylphosphate + UDPMurAc(oyl-L-Ala-D-gamma-Glu-L-Lys-D-Ala-D-Ala) ⇌ UMP + MurAc(oyl-L-Ala-D-gamma-Glu-L-Lys-D-Ala-D-Ala)-diphospho- undecaprenol  (cytosol)
   Genes: HCH_RS26415

3. UDP-N-acetylmuramoyl-L-alanyl-gamma-D-glutamyl-meso-2,6-diaminopimeloyl-D-alanyl-D-alanine:undecaprenyl-phosphate phospho-N-acetylmuramoyl-pentapeptide-transferase, EC 2.7.8.13
   Undecaprenylphosphate + UDP-N-acetylmuramoyl-L-alanyl-D-glutamyl-6-carboxy-L-lysyl-D-alanyl- D-alanine ⇌ UMP + Undecaprenyl-diphospho-N-acetylmuramoyl-L-alanyl-D-glutamyl-meso-2-6-diaminopimeloyl-D-alanyl-D-alanine  (cytosol)
   Genes: HCH_RS26415

4. UDP-N-acetyl-D-glucosamine:undecaprenyl-diphospho-N-acetylmuramoyl-L-alanyl-gamma-D-glutamyl-meso-2,6-diaminopimeloyl-D-alanyl-D-alanine 4-beta-N-acetylglucosaminlytransferase, EC 2.4.1.227
   UDP-N-acetylglucosamine + Undecaprenyl-diphospho-N-acetylmuramoyl-L-alanyl-D-glutamyl-meso-2-6-diaminopimeloyl-D-alanyl-D-alanine ⇌ UDP + Undecaprenyl-diphospho-N-acetylmuramoyl--N-acetylglucosamine-L-ala-D-glu-meso-2-6-diaminopimeloyl-D-ala-D-ala  (cytosol)
   Genes: HCH_RS26400

5. Undecaprenyl-diphospho-N-acetylmuramoyl-(N-acetylglucosamine)-, EC 6.3.1.2
   ATP + NH3 + Undecaprenyl-diphospho-N-acetylmuramoyl--N-acetylglucosamine-L-ala-D-glu-meso-2-6-diaminopimeloyl-D-ala-D-ala → ADP + Phosphate + H+ + Undecaprenyl-diphospho-N-acetylmuramoyl-(N-acetylglucosamine)-L-alanyl-D-glutaminyl-meso-2,6-diaminopimeloyl-D-alanyl-D-alanine  (cytosol)
   Genes: HCH_RS04675

6. UDP-N-acetyl-D-glucosamine:N-acetyl-alpha-D-muramyl(oyl-L-Ala-gamma-D-Glu-L-Lys-D-Ala-D-Ala)-diphosphoundecaprenol 4-beta-N-acetylglucosaminlytransferase, EC 2.4.1.227
   UDP-N-acetylglucosamine + MurAc(oyl-L-Ala-D-gamma-Glu-L-Lys-D-Ala-D-Ala)-diphospho- undecaprenol ⇌ UDP + Undecaprenyl-diphospho-N-acetylmuramoyl-(N-acetylglucosamine)-L-alanyl-gamma-D-glutamyl-L-lysyl-D-alanyl-D-alanine  (cytosol)
   Genes: HCH_RS26400

7. Undecaprenyl-diphospho-N-acetylmuramoyl-(N-acetylglucosamine)-L-alanyl-gamma-D-glutamyl-L-lysyl-D-alanyl-D-alanine:ammonia ligase (ADP-forming), EC 6.3.5.-
   ATP + NH3 + Undecaprenyl-diphospho-N-acetylmuramoyl-(N-acetylglucosamine)-L-alanyl-gamma-D-glutamyl-L-lysyl-D-alanyl-D-alanine → ADP + Phosphate + H+ + Undecaprenyl-diphospho-N-acetylmuramoyl-(N-acetylglucosamine)-L-alanyl-D-isoglutaminyl-L-lysyl-D-alanyl-D-alanine  (cytosol)
   Genes: HCH_RS04675

Genes: HCH_RS26400, HCH_RS26415, HCH_RS04675, HCH_RS08220